AGORA2 Streptococcus pneumoniae GA49194: Vitamin B6 metabolism
Organism: Streptococcus pneumoniae GA49194
4 reactions and 5 genes.

- H2O + O-Phospho-4-hydroxy-L-threonine => 4-Hydroxy-L-threonine + phosphate in the cytosol. 4-Hydroxy-L-threonine synthase (EC 4.2.3.1), encoded by CN64_RS12815. MetaNetX MNXR239.
- D-Erythrose 4-phosphate + H2O + NAD+ <=> 4-Phospho-D-erythronate + 2 H+ + NADH in the cytosol. Erythrose 4-phosphate dehydrogenase (EC 1.2.1.72), encoded by 760852.3.1916.peg. MetaNetX MNXR1822.
- Glyceraldehyde 3-phosphate + L-glutamine + D-ribulose 5-phosphate(2-) => L-glutamate + 3 H2O + H+ + phosphate + Pyridoxal 5-phosphate in the cytosol. Pyridoxine biosynthesis glutamine amidotransferase (EC 2.4.2.-), encoded by CN64_RS09920 or CN64_RS09925. MetaNetX MNXR79873.
- ATP + Pyridoxal => ADP + H+ + Pyridoxal 5-phosphate in the cytosol. Pyridoxal Kinase (EC 2.7.1.35), encoded by 760852.3.1529_12.peg. Rhea 10227; KEGG R00174; MetaNetX MNXR103361.

Genes: CN64_RS12815, 760852.3.1916.peg, CN64_RS09920, CN64_RS09925, 760852.3.1529_12.peg